# Cardiolipin Biosynthesis CL(i-12:0/i-18:0/a-21:0/i-22:0) (SMP0053089, PW053997)

Organism: Homo sapiens
Category: Disease

## Description
Cardiolipin (CL) is an important component of the inner mitochondrial membrane where it constitutes about 20% of the total lipid composition. It is essential for the optimal function of numerous enzymes that are involved in mitochondrial energy metabolism. (Wikipedia) Cardiolipin biosynthesis occurs mainly in the mitochondria, but there also exists an alternative synthesis route for CDP-diacylglycerol that takes place in the endoplasmic reticulum. This second route may supplement this pathway. All membrane-localized enzymes are coloured dark green in the image. First, dihydroxyacetone phosphate (or glycerone phosphate) from glycolysis is used by the cytosolic enzyme glycerol-3-phosphate dehydrogenase [NAD(+)] to synthesize sn-glycerol 3-phosphate. Second, the mitochondrial outer membrane enzyme glycerol-3-phosphate acyltransferase esterifies an acyl-group to the sn-1 position of sn-glycerol 3-phosphate to form 1-acyl-sn-glycerol 3-phosphate (lysophosphatidic acid or LPA). Third, the enzyme 1-acyl-sn-glycerol-3-phosphate acyltransferase converts LPA into phosphatidic acid (PA or 1,2-diacyl-sn-glycerol 3-phosphate) by esterifying an acyl-group to the sn-2 position of the glycerol backbone. PA is then transferred to the inner mitochondrial membrane to continue cardiolipin synthesis. Fourth, magnesium-dependent phosphatidate cytidylyltransferase catalyzes the conversion of PA into CDP-diacylglycerol. Fifth, CDP-diacylglycerol--glycerol-3-phosphate 3-phosphatidyltransferase synthesizes phosphatidylglycerophosphate (PGP). Sixth, phosphatidylglycerophosphatase and protein-tyrosine phosphatase dephosphorylates PGP to form phosphatidylglycerol (PG). Last, cardiolipin synthase catalyzes the synthesis of cardiolipin by transferring a phosphatidyl group from a second CDP-diacylglycerol to PG. It requires a divalent metal cation cofactor. Newly synthesized cardiolipins undergo remodeling, a process carried out by the enzyme tafazzin. A mutated tafazzin gene disrupts this post-synthetic remodeling and causes Barth syndrome (BTHS), an X-linked human disease (PMID: 16973164). BTHS patients seem to lack acyl specificity and consequently, many potential cardiolipin species can exist (PMID: 16226238).

## Reactions
1. NADH + Dihydroxyacetone phosphate + Hydrogen Ion => NAD + Glycerol 3-phosphate; catalysed by Glycerol-3-phosphate dehydrogenase [NAD(+)], cytoplasmic (GPD1)
2. Isododecanoyl-CoA + Glycerol 3-phosphate => Coenzyme A + LPA(i-12:0/0:0); catalysed by Glycerol-3-phosphate acyltransferase 1, mitochondrial (GPAM)
3. LPA(i-12:0/0:0) + Isooctadecanoyl-CoA => Coenzyme A + PA(i-12:0/i-18:0); catalysed by 1-acyl-sn-glycerol-3-phosphate acyltransferase epsilon (AGPAT5)
4. Cytidine triphosphate + PA(i-12:0/i-18:0) => CDP-DG(i-12:0/i-18:0) + Pyrophosphate; catalysed by Phosphatidate cytidylyltransferase 2 (CDS2); EC 2.7.7.41
5. CDP-DG(i-12:0/i-18:0) + Glycerol 3-phosphate => Cytidine monophosphate + PGP(i-12:0/i-18:0); catalysed by CDP-diacylglycerol--glycerol-3-phosphate 3-phosphatidyltransferase, mitochondrial (PGS1); EC 2.7.8.5
6. Water + PGP(i-12:0/i-18:0) => PG(i-12:0/i-18:0) + Phosphate; catalysed by Phosphatidylglycerophosphatase and protein-tyrosine phosphatase 1 (PTPMT1)
7. CDP-DG(a-21:0/i-22:0) + PG(i-12:0/i-18:0) => Cytidine monophosphate + CL(i-12:0/i-18:0/a-21:0/i-22:0); catalysed by Cardiolipin synthase (CRLS1)

## Linked pathways
Glycolysis via Dihydroxyacetone phosphate

## Proteins
Phosphatidate cytidylyltransferase 2 (CDS2, O95674); Cardiolipin synthase (CRLS1, Q9UJA2); CDP-diacylglycerol--glycerol-3-phosphate 3-phosphatidyltransferase, mitochondrial (PGS1, Q32NB8); Glycerol-3-phosphate acyltransferase 1, mitochondrial (GPAM, Q9HCL2); Glycerol-3-phosphate dehydrogenase [NAD(+)], cytoplasmic (GPD1, P21695); Phosphatidylglycerophosphatase and protein-tyrosine phosphatase 1 (PTPMT1, Q8WUK0); 1-acyl-sn-glycerol-3-phosphate acyltransferase epsilon (AGPAT5, Q9NUQ2)

## Metabolites
CDP-DG(a-21:0/i-22:0); CDP-DG(i-12:0/i-18:0); CL(i-12:0/i-18:0/a-21:0/i-22:0); Coenzyme A; Cytidine monophosphate; Cytidine triphosphate; Dihydroxyacetone phosphate; Glycerol 3-phosphate; Hydrogen Ion; Isododecanoyl-CoA; Isooctadecanoyl-CoA; LPA(i-12:0/0:0); NAD; NADH; PA(i-12:0/i-18:0); PG(i-12:0/i-18:0); PGP(i-12:0/i-18:0); Phosphate; Pyrophosphate; Water

## References
PMID 16678169, PMID 21173190, PMID 22409430, PMID 18238778, PMID 16460752, PMID 24549054, PMID 7772607, PMID 14702039, PMID 17974005